# Sulfur cycle - Cronobacter sakazakii Sp291
KEGG pathway csz01320
Organism: Cronobacter sakazakii Sp291 (Prokaryotes > Bacteria > Enterobacteria > Cronobacter)
Genes are placed on KEGG's reference pathway by orthology. The organism may not use every step.
Class: Pathway map

Sulfur is one of the six most common chemical elements CHNOPS that constitute living organisms. This map shows a biogeochemical cycle of sulfur compounds and how different microorganisms are responsible for chemical transformations under different environments including atmospheric, hydrospheric and lithospheric environments. Details of chemical reactions and responsible enzymes are shown in map00920 for Sulfur metabolism. Here chemical transformations are represented by KEGG modules, including sulfur reduction from elemental sulfur to hydrogen sulfide by sulfur-reducing bacteria and archaea, sulfide oxidation from hydrogen sulfide to elemental sulfur by sulfur-oxidizing phototrophs, sulfur oxidataion from thiosulfate to sulfate by sulfur-oxidizing chemotrophs, dissimilatory sulfate reduction by sulfate-reducing bacteria and archaea, and assimilatory sulfate reduction by both prokaryotes and eukaryotes excluding animals.

## Assimilatory sulfate reduction, sulfate => H2S (module M00176, complete in this genome)
(1) Sulfate => Adenylyl sulfate. ATP + Sulfate <=> Diphosphate + Adenylyl sulfate (R00529, EC 2.7.7.4). Catalysed by sulfate adenylyltransferase subunit 1: cysN (CSSP291_02730); sulfate adenylyltransferase subunit 2: CSSP291_02725.
(2) Adenylyl sulfate => 3'-Phosphoadenylyl sulfate. ATP + Adenylyl sulfate <=> ADP + 3'-Phosphoadenylyl sulfate (R00509, EC 2.7.1.25). Catalysed by adenylylsulfate kinase: CSSP291_02735.
(3) 3'-Phosphoadenylyl sulfate => Sulfite. Thioredoxin + 3'-Phosphoadenylyl sulfate <=> Thioredoxin disulfide + Sulfite + Adenosine 3',5'-bisphosphate (R02021, EC 1.8.4.8). Catalysed by phosphoadenosine phosphosulfate reductase: CSSP291_02710.
(4) Sulfite => Hydrogen sulfide. Hydrogen sulfide + 3 NADP+ + 3 H2O <=> Sulfite + 3 NADPH + 3 H+ (R00858, EC 1.8.1.2). Catalysed by sulfite reductase (NADPH) flavoprotein alpha-component: cysJ (CSSP291_02700); sulfite reductase (NADPH) hemoprotein beta-component: CSSP291_02705.

## Further reactions
Hydrogen sulfide => L-Cysteine. O-Acetyl-L-serine + Hydrogen sulfide <=> L-Cysteine + Acetate (R00897, EC 2.5.1.47). Catalysed by cysteine synthase: CSSP291_04065, CSSP291_13545.

## Modules complete in this genome
Cysteine biosynthesis, serine => cysteine (M00021)
Assimilatory sulfate reduction, sulfate => H2S (M00176)
